# Biosynthesis of cofactors - Moritella viscosa (part 1 of 2)
KEGG pathway mvs01240
Organism: Moritella viscosa (Prokaryotes > Bacteria > other Gammaproteobacteria > Moritella)
Genes are placed on KEGG's reference pathway by orthology. The organism may not use every step.
Class: Pathway map

[Heme biosynthesis, plants and bacteria, glutamate => heme (module M00121, complete in this genome)]
1. L-Glutamate => L-Glutamyl-tRNA(Glu). tRNA(Glu) + L-Glutamate + ATP <=> L-Glutamyl-tRNA(Glu) + Diphosphate + AMP (R05578, EC 6.1.1.17). Catalysed by glutamyl-tRNA synthetase: gltX (MVIS_1225).
2. L-Glutamyl-tRNA(Glu) => (S)-4-Amino-5-oxopentanoate. L-Glutamyl-tRNA(Glu) + NADPH + H+ <=> (S)-4-Amino-5-oxopentanoate + tRNA(Glu) + NADP+ (R04109, EC 1.2.1.70). Catalysed by glutamyl-tRNA reductase: hemA (MVIS_3879).
3. (S)-4-Amino-5-oxopentanoate => 5-Aminolevulinate. 5-Aminolevulinate <=> (S)-4-Amino-5-oxopentanoate (R02272, EC 5.4.3.8). Catalysed by glutamate-1-semialdehyde 2,1-aminomutase: hemL (MVIS_3549).
4. 5-Aminolevulinate => Porphobilinogen. 2 5-Aminolevulinate <=> Porphobilinogen + 2 H2O (R00036, EC 4.2.1.24). Catalysed by porphobilinogen synthase: hemB (MVIS_0034).
5. Porphobilinogen => Hydroxymethylbilane. 4 Porphobilinogen + H2O <=> Hydroxymethylbilane + 4 Ammonia (R00084, EC 2.5.1.61). Catalysed by hydroxymethylbilane synthase: hemC (MVIS_0044).
6. Hydroxymethylbilane => Uroporphyrinogen III. Hydroxymethylbilane <=> Uroporphyrinogen III + H2O (R03165, EC 4.2.1.75). Catalysed by uroporphyrinogen-III synthase: hemD (MVIS_0043).
7. Uroporphyrinogen III => Coproporphyrinogen III. Uroporphyrinogen III <=> Coproporphyrinogen III + 4 CO2 (R03197, EC 4.1.1.37). Catalysed by uroporphyrinogen decarboxylase: hemE (MVIS_3928).
8. Coproporphyrinogen III => Protoporphyrinogen IX. Coproporphyrinogen III + Oxygen <=> Protoporphyrinogen IX + 2 CO2 + 2 H2O (R03220, EC 1.3.3.3). Catalysed by coproporphyrinogen III oxidase: hemF (MVIS_3478). Alternatively: Coproporphyrinogen III + 2 S-Adenosyl-L-methionine <=> Protoporphyrinogen IX + 2 CO2 + 2 L-Methionine + 2 5'-Deoxyadenosine (R06895, EC 1.3.98.3). Catalysed by oxygen-independent coproporphyrinogen III oxidase: hemN (MVIS_0088).
9. Protoporphyrinogen IX => Protoporphyrin. Protoporphyrinogen IX + 3 Quinone <=> Protoporphyrin + 3 Hydroquinone (R09489, EC 1.3.5.3). Catalysed by menaquinone-dependent protoporphyrinogen oxidase: hemG (MVIS_4403).
10. Protoporphyrin => Heme. Protoporphyrin + Fe2+ <=> Heme + 2 H+ (R00310, EC 4.98.1.1). Catalysed by protoporphyrin/coproporphyrin ferrochelatase: hemH (MVIS_1608).

[Cobalamin biosynthesis, cobyrinate a,c-diamide => cobalamin (module M00122, complete in this genome)]
1. Cob(II)yrinate a,c diamide => Adenosyl cobyrinate a,c diamide. 2 ATP + 2 Cob(II)yrinate a,c diamide + [Reduced NADPH---hemoprotein reductase] <=> 2 Triphosphate + 2 Adenosyl cobyrinate a,c diamide + [Oxidized NADPH---hemoprotein reductase] (R12184, EC 2.5.1.17). Catalysed by cob(I)alamin adenosyltransferase: btuR (MVIS_0121), btuR (MVIS_3621).
2. Adenosyl cobyrinate a,c diamide => Adenosyl cobyrinate hexaamide. Adenosyl cobyrinate a,c diamide + 4 L-Glutamine + 4 ATP + 4 H2O <=> Adenosyl cobyrinate hexaamide + 4 L-Glutamate + 4 Orthophosphate + 4 ADP (R05225, EC 6.3.5.10). Catalysed by adenosylcobyric acid synthase: cobQ (MVIS_3412).
3. Adenosyl cobyrinate hexaamide => Adenosyl cobinamide. ATP + Adenosyl cobyrinate hexaamide + (R)-1-Aminopropan-2-ol <=> ADP + Orthophosphate + Adenosyl cobinamide (R07302, EC 6.3.1.10). Catalysed by cobalamin biosynthesis protein CobC: cobC (MVIS_3646); adenosylcobinamide-phosphate synthase: MVIS_3511, cobD (MVIS_3645).
4. Adenosyl cobinamide => Adenosyl cobinamide phosphate. Adenosyl cobinamide + ATP <=> Adenosyl cobinamide phosphate + ADP (R05221, EC 2.7.1.156). Catalysed by adenosylcobinamide kinase / adenosylcobinamide-phosphate guanylyltransferase: cobU (MVIS_3623). Alternatively: Adenosyl cobinamide + GTP <=> Adenosyl cobinamide phosphate + GDP (R06558, EC 2.7.1.156). Catalysed by adenosylcobinamide kinase / adenosylcobinamide-phosphate guanylyltransferase: cobU.
* Alternative to steps 3-4: Adenosyl cobyrinate hexaamide => Adenosyl cobinamide phosphate. Adenosyl cobyrinate hexaamide + D-1-Aminopropan-2-ol O-phosphate + ATP <=> Adenosyl cobinamide phosphate + ADP + Orthophosphate (R06529, EC 6.3.1.10). Catalysed by cobalamin biosynthesis protein CobC: cobC; adenosylcobinamide-phosphate synthase: MVIS_3511, cobD.
5. Adenosyl cobinamide phosphate => Adenosine-GDP-cobinamide. Adenosyl cobinamide phosphate + GTP <=> Adenosine-GDP-cobinamide + Diphosphate (R05222, EC 2.7.7.62). Catalysed by adenosylcobinamide kinase / adenosylcobinamide-phosphate guanylyltransferase: cobU.
6. New starting compound: Dimethylbenzimidazole => N1-(5-Phospho-alpha-D-ribosyl)-5,6-dimethylbenzimidazole. Nicotinate D-ribonucleotide + Dimethylbenzimidazole <=> Nicotinate + N1-(5-Phospho-alpha-D-ribosyl)-5,6-dimethylbenzimidazole + H+ (R04148, EC 2.4.2.21). Catalysed by nicotinate-nucleotide--dimethylbenzimidazole phosphoribosyltransferase: cobT (MVIS_3625).
7. N1-(5-Phospho-alpha-D-ribosyl)-5,6-dimethylbenzimidazole => alpha-Ribazole. N1-(5-Phospho-alpha-D-ribosyl)-5,6-dimethylbenzimidazole + H2O <=> alpha-Ribazole + Orthophosphate (R04594, EC 3.1.3.73). Catalysed by alpha-ribazole phosphatase: MVIS_3622.
8. Adenosine-GDP-cobinamide + alpha-Ribazole => Cobamide coenzyme. Cobamide coenzyme + GMP <=> Adenosine-GDP-cobinamide + alpha-Ribazole (R05223, EC 2.7.8.26). Catalysed by adenosylcobinamide-GDP ribazoletransferase: cobS (MVIS_3624).

[Riboflavin biosynthesis, plants and bacteria, GTP => riboflavin/FMN/FAD (module M00125, complete in this genome)]
1. GTP => 2,5-Diamino-6-(5-phospho-D-ribosylamino)pyrimidin-4(3H)-one. GTP + 4 H2O <=> Formate + 2,5-Diamino-6-(5-phospho-D-ribosylamino)pyrimidin-4(3H)-one + 2 Orthophosphate (R00425, EC 3.5.4.25). Catalysed by GTP cyclohydrolase II: ribA (MVIS_0797), ribA (MVIS_3947); 3,4-dihydroxy 2-butanone 4-phosphate synthase / GTP cyclohydrolase II: ribB (MVIS_3738).
2. 2,5-Diamino-6-(5-phospho-D-ribosylamino)pyrimidin-4(3H)-one => 5-Amino-6-(5'-phosphoribosylamino)uracil. 2,5-Diamino-6-(5-phospho-D-ribosylamino)pyrimidin-4(3H)-one + H2O <=> 5-Amino-6-(5'-phosphoribosylamino)uracil + Ammonia (R03459, EC 3.5.4.26). Catalysed by diaminohydroxyphosphoribosylaminopyrimidine deaminase / 5-amino-6-(5-phosphoribosylamino)uracil reductase: ribD (MVIS_3740).
3. 5-Amino-6-(5'-phosphoribosylamino)uracil => 5-Amino-6-(5'-phospho-D-ribitylamino)uracil. 5-Amino-6-(5'-phospho-D-ribitylamino)uracil + NADP+ <=> 5-Amino-6-(5'-phosphoribosylamino)uracil + NADPH + H+ (R03458, EC 1.1.1.193). Catalysed by diaminohydroxyphosphoribosylaminopyrimidine deaminase / 5-amino-6-(5-phosphoribosylamino)uracil reductase: ribD.
4. 5-Amino-6-(5'-phospho-D-ribitylamino)uracil => 5-Amino-6-(1-D-ribitylamino)uracil. 5-Amino-6-(5'-phospho-D-ribitylamino)uracil + H2O <=> 5-Amino-6-(1-D-ribitylamino)uracil + Orthophosphate (R07280, EC 3.1.3.104). Catalysed by FMN hydrolase / 5-amino-6-(5-phospho-D-ribitylamino)uracil phosphatase: MVIS_0058, MVIS_2585.
5. New starting compound: D-Ribulose 5-phosphate => L-3,4-Dihydroxybutan-2-one 4-phosphate. D-Ribulose 5-phosphate <=> L-3,4-Dihydroxybutan-2-one 4-phosphate + Formate (R07281, EC 4.1.99.12). Catalysed by 3,4-dihydroxy 2-butanone 4-phosphate synthase: ribB (MVIS_1079); 3,4-dihydroxy 2-butanone 4-phosphate synthase / GTP cyclohydrolase II: ribB.
6. 5-Amino-6-(1-D-ribitylamino)uracil + L-3,4-Dihydroxybutan-2-one 4-phosphate => 6,7-Dimethyl-8-(D-ribityl)lumazine. 5-Amino-6-(1-D-ribitylamino)uracil + L-3,4-Dihydroxybutan-2-one 4-phosphate <=> 6,7-Dimethyl-8-(D-ribityl)lumazine + 2 H2O + Orthophosphate (R04457, EC 2.5.1.78). Catalysed by 6,7-dimethyl-8-ribityllumazine synthase: ribH (MVIS_3737).
7. 6,7-Dimethyl-8-(D-ribityl)lumazine => Riboflavin. 2 6,7-Dimethyl-8-(D-ribityl)lumazine <=> Riboflavin + 5-Amino-6-(1-D-ribitylamino)uracil (R00066, EC 2.5.1.9). Catalysed by riboflavin synthase: ribE (MVIS_2378), ribC (MVIS_3739).
8. Riboflavin => FMN. ATP + Riboflavin <=> ADP + FMN (R00549, EC 2.7.1.26). Catalysed by riboflavin kinase / FMN adenylyltransferase: ribF (MVIS_0469).
9. FMN => FAD. ATP + FMN <=> Diphosphate + FAD (R00161, EC 2.7.7.2). Catalysed by riboflavin kinase / FMN adenylyltransferase: ribF.

[Ubiquinone biosynthesis, prokaryotes, chorismate (+ polyprenyl-PP) => ubiquinol (module M00117, complete in this genome)]
1. Chorismate <=> 4-Hydroxybenzoate. 4-Hydroxybenzoate + Pyruvate <=> Chorismate (R01302, EC 4.1.3.40). Catalysed by chorismate lyase: ubiC (MVIS_0156).
2. 4-Hydroxybenzoate + all-trans-Polyprenyl diphosphate => 4-Hydroxy-3-polyprenylbenzoate. all-trans-Polyprenyl diphosphate + 4-Hydroxybenzoate <=> 4-Hydroxy-3-polyprenylbenzoate + Diphosphate (R05000, EC 2.5.1.39). Catalysed by 4-hydroxybenzoate polyprenyltransferase: ubiA (MVIS_0157).
3. 4-Hydroxy-3-polyprenylbenzoate => 2-Polyprenylphenol. 2-Polyprenylphenol + CO2 <=> 4-Hydroxy-3-polyprenylbenzoate (R04985, EC 4.1.1.98). Catalysed by 4-hydroxy-3-polyprenylbenzoate decarboxylase: ubiD (MVIS_0039); flavin prenyltransferase: MVIS_3793.
4. 2-Polyprenylphenol => 2-Polyprenyl-6-hydroxyphenol. 2-Polyprenylphenol + NADPH + H+ + Oxygen <=> 2-Polyprenyl-6-hydroxyphenol + NADP+ + H2O (R08768, EC 1.14.13.240). Catalysed by 2-polyprenylphenol 6-hydroxylase: MVIS_0849.
5. 2-Polyprenyl-6-hydroxyphenol => 2-Polyprenyl-6-methoxyphenol. 2-Polyprenyl-6-hydroxyphenol + S-Adenosyl-L-methionine <=> 2-Polyprenyl-6-methoxyphenol + S-Adenosyl-L-homocysteine (R08769, EC 2.1.1.222). Catalysed by 2-polyprenyl-6-hydroxyphenyl methylase / 3-demethylubiquinone-9 3-methyltransferase: ubiG (MVIS_2643).
6. 2-Polyprenyl-6-methoxyphenol => 2-Methoxy-6-all-trans-polyprenyl-1,4-benzoquinol. 2-Polyprenyl-6-methoxyphenol + Oxygen <=> 2-Methoxy-6-all-trans-polyprenyl-1,4-benzoquinol + H2O (R12658, EC 1.14.13.-). Catalysed by 2-octaprenyl-6-methoxyphenol hydroxylase: MVIS_0848.
7. 2-Methoxy-6-all-trans-polyprenyl-1,4-benzoquinol => 5-Methoxy-2-methyl-3-(all-trans-polyprenyl)benzene-1,4-diol. S-Adenosyl-L-methionine + 2-Methoxy-6-all-trans-polyprenyl-1,4-benzoquinol <=> S-Adenosyl-L-homocysteine + 5-Methoxy-2-methyl-3-(all-trans-polyprenyl)benzene-1,4-diol (R09737, EC 2.1.1.201). Catalysed by demethylmenaquinone methyltransferase / 2-methoxy-6-polyprenyl-1,4-benzoquinol methylase: ubiE (MVIS_0025).
8. 5-Methoxy-2-methyl-3-(all-trans-polyprenyl)benzene-1,4-diol => 3-Demethylubiquinol. 5-Methoxy-2-methyl-3-(all-trans-polyprenyl)benzene-1,4-diol + Reduced acceptor + Oxygen <=> 3-Demethylubiquinol + Acceptor + H2O (R12067, EC 1.14.99.60). Catalysed by 3-demethoxyubiquinol 3-hydroxylase: ubiF (MVIS_3909).
9. 3-Demethylubiquinol => Ubiquinol. S-Adenosyl-L-methionine + 3-Demethylubiquinol <=> S-Adenosyl-L-homocysteine + Ubiquinol (R12657, EC 2.1.1.64). Catalysed by 2-polyprenyl-6-hydroxyphenyl methylase / 3-demethylubiquinone-9 3-methyltransferase: ubiG.

[Ubiquinone biosynthesis, O2-independent, prokaryotes, chorismate (+ polyprenyl-PP) => ubiquinol (module M00989, complete in this genome)]
1. Chorismate <=> 4-Hydroxybenzoate. Reaction R01302 (ubiC), as in step 1 of module M00117.
2. 4-Hydroxybenzoate + all-trans-Polyprenyl diphosphate => 4-Hydroxy-3-polyprenylbenzoate. Reaction R05000 (ubiA), as in step 2 of module M00117.
3. 4-Hydroxy-3-polyprenylbenzoate => 2-Polyprenylphenol. Reaction R04985 (ubiD, MVIS_3793), as in step 3 of module M00117.
4. 2-Polyprenylphenol => 2-Polyprenyl-6-hydroxyphenol. 2-Polyprenylphenol + Prephenate + Acceptor <=> 2-Polyprenyl-6-hydroxyphenol + Phenylpyruvate + CO2 + Reduced acceptor (R13439, EC 1.97.1.15). Catalysed by 2-(all-trans-polyprenyl)phenol 6-hydroxylase (prephenate) UbiU: MVIS_3672; 2-(all-trans-polyprenyl)phenol 6-hydroxylase (prephenate) UbiV: MVIS_3673.
5. 2-Polyprenyl-6-hydroxyphenol => 2-Polyprenyl-6-methoxyphenol. Reaction R08769 (ubiG), as in step 5 of module M00117.
6. 2-Polyprenyl-6-methoxyphenol => 2-Methoxy-6-all-trans-polyprenyl-1,4-benzoquinol. 2-Polyprenyl-6-methoxyphenol + Prephenate + Acceptor <=> 2-Methoxy-6-all-trans-polyprenyl-1,4-benzoquinol + Phenylpyruvate + CO2 + Reduced acceptor (R13440, EC 1.97.1.15). Catalysed by 2-(all-trans-polyprenyl)phenol 6-hydroxylase (prephenate) UbiU: MVIS_3672; 2-(all-trans-polyprenyl)phenol 6-hydroxylase (prephenate) UbiV: MVIS_3673.
7. 2-Methoxy-6-all-trans-polyprenyl-1,4-benzoquinol => 5-Methoxy-2-methyl-3-(all-trans-polyprenyl)benzene-1,4-diol. Reaction R09737 (ubiE), as in step 7 of module M00117.
8. 5-Methoxy-2-methyl-3-(all-trans-polyprenyl)benzene-1,4-diol => 3-Demethylubiquinol. 5-Methoxy-2-methyl-3-(all-trans-polyprenyl)benzene-1,4-diol + Prephenate + Acceptor <=> 3-Demethylubiquinol + Phenylpyruvate + CO2 + Reduced acceptor (R13441, EC 1.97.1.15). Catalysed by 2-(all-trans-polyprenyl)phenol 6-hydroxylase (prephenate) UbiU: MVIS_3672; 2-(all-trans-polyprenyl)phenol 6-hydroxylase (prephenate) UbiV: MVIS_3673.
9. 3-Demethylubiquinol => Ubiquinol. Reaction R12657 (ubiG), as in step 9 of module M00117.

[Tetrahydrofolate biosynthesis, GTP => THF (module M00126, complete in this genome)]
1. GTP => Formamidopyrimidine nucleoside triphosphate. GTP + H2O <=> Formamidopyrimidine nucleoside triphosphate (R00428, EC 3.5.4.16). Catalysed by GTP cyclohydrolase IA: folE (MVIS_1602).
2. Formamidopyrimidine nucleoside triphosphate => 2,5-Diaminopyrimidine nucleoside triphosphate. Formamidopyrimidine nucleoside triphosphate + H2O <=> 2,5-Diaminopyrimidine nucleoside triphosphate + Formate (R05046, EC 3.5.4.16). Catalysed by GTP cyclohydrolase IA: folE.
3. 2,5-Diaminopyrimidine nucleoside triphosphate <=> 2,5-Diamino-6-(5'-triphosphoryl-3',4'-trihydroxy-2'-oxopentyl)-amino-4-oxopyrimidine (R05048, EC 3.5.4.16). Catalysed by GTP cyclohydrolase IA: folE.
4. 2,5-Diamino-6-(5'-triphosphoryl-3',4'-trihydroxy-2'-oxopentyl)-amino-4-oxopyrimidine => 7,8-Dihydroneopterin 3'-triphosphate. 7,8-Dihydroneopterin 3'-triphosphate + H2O <=> 2,5-Diamino-6-(5'-triphosphoryl-3',4'-trihydroxy-2'-oxopentyl)-amino-4-oxopyrimidine (R04639, EC 3.5.4.16). Catalysed by GTP cyclohydrolase IA: folE.
5. 7,8-Dihydroneopterin 3'-triphosphate => Dihydroneopterin phosphate. Reaction R04638. No gene is listed for this step.
6. Dihydroneopterin phosphate => 7,8-Dihydroneopterin. Reaction R04621. No gene is listed for this step.
* Alternative to steps 5-6: 7,8-Dihydroneopterin 3'-triphosphate => 7,8-Dihydroneopterin. 7,8-Dihydroneopterin 3'-triphosphate + 3 H2O <=> 7,8-Dihydroneopterin + 3 Orthophosphate (R04620, EC 3.1.3.1). Catalysed by alkaline phosphatase: MVIS_1896; alkaline phosphatase D: MVIS_1784.
7. 7,8-Dihydroneopterin => 6-(Hydroxymethyl)-7,8-dihydropterin. 7,8-Dihydroneopterin <=> Glycolaldehyde + 6-(Hydroxymethyl)-7,8-dihydropterin (R03504, EC 4.1.2.25). Catalysed by 7,8-dihydroneopterin aldolase/epimerase/oxygenase: folB (MVIS_0495).
8. 6-(Hydroxymethyl)-7,8-dihydropterin => 6-Hydroxymethyl-7,8-dihydropterin diphosphate. ATP + 6-(Hydroxymethyl)-7,8-dihydropterin <=> AMP + 6-Hydroxymethyl-7,8-dihydropterin diphosphate (R03503, EC 2.7.6.3). Catalysed by 2-amino-4-hydroxy-6-hydroxymethyldihydropteridine diphosphokinase: MVIS_0496, folK (MVIS_3590).
9. From the product of step 7: 6-(Hydroxymethyl)-7,8-dihydropterin => Dihydropteroate. 6-(Hydroxymethyl)-7,8-dihydropterin + 4-Aminobenzoate <=> Dihydropteroate + H2O (R03066, EC 2.5.1.15). Catalysed by dihydropteroate synthase: folP (MVIS_3684).
10. From the product of step 8: 6-Hydroxymethyl-7,8-dihydropterin diphosphate => Dihydropteroate. 6-Hydroxymethyl-7,8-dihydropterin diphosphate + 4-Aminobenzoate <=> Diphosphate + Dihydropteroate (R03067, EC 2.5.1.15). Catalysed by dihydropteroate synthase: folP.
11. Dihydropteroate => Dihydrofolate. ATP + Dihydropteroate + L-Glutamate <=> ADP + Orthophosphate + Dihydrofolate (R02237, EC 6.3.2.12, 6.3.2.17). Catalysed by dihydrofolate synthase / folylpolyglutamate synthase: folC (MVIS_3045).
12. Dihydrofolate <=> Tetrahydrofolate. Tetrahydrofolate + NAD+ <=> Dihydrofolate + NADH + H+ (R00936, EC 1.5.1.3). Catalysed by dihydrofolate reductase: folA (MVIS_3826). Alternatively: Tetrahydrofolate + NADP+ <=> Dihydrofolate + NADPH + H+ (R00939, EC 1.5.1.3). Catalysed by dihydrofolate reductase: folA.

[Pyridoxal phosphate biosynthesis, erythrose-4P => pyridoxal-P (module M00124, complete in this genome)]
1. D-Erythrose 4-phosphate <=> 4-Phospho-D-erythronate. D-Erythrose 4-phosphate + NAD+ + H2O <=> 4-Phospho-D-erythronate + NADH + H+ (R01825, EC 1.2.1.72). Catalysed by D-erythrose 4-phosphate dehydrogenase: epd (MVIS_0833).
2. 4-Phospho-D-erythronate <=> 2-Oxo-3-hydroxy-4-phosphobutanoate. 4-Phospho-D-erythronate + NAD+ <=> 2-Oxo-3-hydroxy-4-phosphobutanoate + NADH + H+ (R04210, EC 1.1.1.290). Catalysed by erythronate-4-phosphate dehydrogenase: pdxB (MVIS_3050).
3. 2-Oxo-3-hydroxy-4-phosphobutanoate <=> O-Phospho-4-hydroxy-L-threonine. O-Phospho-4-hydroxy-L-threonine + 2-Oxoglutarate <=> 2-Oxo-3-hydroxy-4-phosphobutanoate + L-Glutamate (R05085, EC 2.6.1.52). Catalysed by phosphoserine aminotransferase: serC (MVIS_2579), serC (MVIS_4328).
4. O-Phospho-4-hydroxy-L-threonine => 2-Amino-3-oxo-4-phosphonooxybutyrate. O-Phospho-4-hydroxy-L-threonine + NAD+ <=> 2-Amino-3-oxo-4-phosphonooxybutyrate + NADH + H+ (R05681, EC 1.1.1.262). Catalysed by 4-hydroxythreonine-4-phosphate dehydrogenase: pdxA (MVIS_3821).
5. 2-Amino-3-oxo-4-phosphonooxybutyrate => 3-Amino-2-oxopropyl phosphate. 2-Amino-3-oxo-4-phosphonooxybutyrate <=> 3-Amino-2-oxopropyl phosphate + CO2 (R07406, EC 1.1.1.262). Catalysed by 4-hydroxythreonine-4-phosphate dehydrogenase: pdxA.
6. 3-Amino-2-oxopropyl phosphate => Pyridoxine phosphate. 3-Amino-2-oxopropyl phosphate + 1-Deoxy-D-xylulose 5-phosphate <=> Pyridoxine phosphate + Orthophosphate + 2 H2O (R05838, EC 2.6.99.2). Catalysed by pyridoxine 5-phosphate synthase: pdxJ (MVIS_0429).
7. Pyridoxine phosphate => Pyridoxal phosphate. Pyridoxine phosphate + Oxygen <=> Hydrogen peroxide + Pyridoxal phosphate (R00278, EC 1.4.3.5). Catalysed by pyridoxamine 5'-phosphate oxidase: pdxH (MVIS_3411).

[De novo pyrimidine biosynthesis, glutamine (+ PRPP) => UMP (module M00051, complete in this genome)]
1. L-Glutamine => Carbamoyl phosphate. 2 ATP + L-Glutamine + HCO3- + H2O <=> 2 ADP + Orthophosphate + L-Glutamate + Carbamoyl phosphate (R00575, EC 6.3.5.5). Catalysed by carbamoyl-phosphate synthase large subunit: carB (MVIS_0808); carbamoyl-phosphate synthase small subunit: carA (MVIS_0807).
2. Carbamoyl phosphate => N-Carbamoyl-L-aspartate. Carbamoyl phosphate + L-Aspartate <=> Orthophosphate + N-Carbamoyl-L-aspartate (R01397, EC 2.1.3.2). Catalysed by aspartate carbamoyltransferase catalytic subunit: pyrB (MVIS_0249); aspartate carbamoyltransferase regulatory subunit: pyrI (MVIS_0248).
3. N-Carbamoyl-L-aspartate => (S)-Dihydroorotate. (S)-Dihydroorotate + H2O <=> N-Carbamoyl-L-aspartate (R01993, EC 3.5.2.3). Catalysed by dihydroorotase: pyrC (MVIS_3432).
4. (S)-Dihydroorotate => Orotate. (S)-Dihydroorotate + Quinone <=> Orotate + Hydroquinone (R01868, EC 1.3.5.2). Catalysed by dihydroorotate dehydrogenase: pyrD (MVIS_2146), pyrD (MVIS_3120).
5. Orotate + 5-Phospho-alpha-D-ribose 1-diphosphate => Orotidine 5'-phosphate. Orotidine 5'-phosphate + Diphosphate <=> Orotate + 5-Phospho-alpha-D-ribose 1-diphosphate (R01870, EC 2.4.2.10). Catalysed by orotate phosphoribosyltransferase: pyrE (MVIS_0137).
6. Orotidine 5'-phosphate => UMP. Orotidine 5'-phosphate <=> UMP + CO2 (R00965, EC 4.1.1.23). Catalysed by orotidine-5'-phosphate decarboxylase: pyrF (MVIS_2571).

[Pyrimidine ribonucleotide biosynthesis, UMP => UDP/UTP,CDP/CTP (module M00052, complete in this genome)]
1. UMP <=> UDP. ATP + UMP <=> ADP + UDP (R00158, EC 2.7.4.22). Catalysed by uridylate kinase: pyrH (MVIS_3849).
2. UDP <=> UTP. ATP + UDP <=> ADP + UTP (R00156, EC 2.7.4.6). Catalysed by nucleoside-diphosphate kinase: ndk (MVIS_0665).
3. UTP => CTP. ATP + UTP + Ammonia <=> ADP + Orthophosphate + CTP (R00571, EC 6.3.4.2). Catalysed by CTP synthase: pyrG (MVIS_0435). Alternatively: ATP + UTP + L-Glutamine + H2O <=> ADP + Orthophosphate + CTP + L-Glutamate (R00573, EC 6.3.4.2). Catalysed by CTP synthase: pyrG.
4. CTP <=> CDP. ATP + CDP <=> ADP + CTP (R00570, EC 2.7.4.6). Catalysed by nucleoside-diphosphate kinase: ndk.

[NAD biosynthesis, aspartate => quinolinate => NAD (module M00115, complete in this genome)]
1. L-Aspartate => Iminoaspartate. L-Aspartate + Oxygen <=> Iminoaspartate + Hydrogen peroxide (R00481, EC 1.4.3.16). Catalysed by L-aspartate oxidase: nadB (MVIS_0419).
2. Iminoaspartate => Quinolinate. Quinolinate + 2 H2O + Orthophosphate <=> Iminoaspartate + Glycerone phosphate (R04292, EC 2.5.1.72). Catalysed by quinolinate synthase: nadA (MVIS_3076).
3. Quinolinate => Nicotinate D-ribonucleotide. Nicotinate D-ribonucleotide + Diphosphate + CO2 <=> Quinolinate + 5-Phospho-alpha-D-ribose 1-diphosphate (R03348, EC 2.4.2.19). Catalysed by nicotinate-nucleotide pyrophosphorylase (carboxylating): nadC (MVIS_4169).
4. Nicotinate D-ribonucleotide => Deamino-NAD+. ATP + Nicotinate D-ribonucleotide <=> Diphosphate + Deamino-NAD+ (R03005, EC 2.7.7.18). Catalysed by nicotinate-nucleotide adenylyltransferase: nadD (MVIS_0585).
5. Deamino-NAD+ => NAD+. ATP + Deamino-NAD+ + Ammonia <=> AMP + Diphosphate + NAD+ (R00189, EC 6.3.1.5). Catalysed by NAD+ synthase: nadE (MVIS_0015).

[Pantothenate biosynthesis, valine/L-aspartate => pantothenate (module M00119, complete in this genome)]
1. L-Valine <=> 3-Methyl-2-oxobutanoic acid. L-Valine + 2-Oxoglutarate <=> 3-Methyl-2-oxobutanoic acid + L-Glutamate (R01214, EC 2.6.1.42). Catalysed by branched-chain amino acid aminotransferase: ilvE (MVIS_4372).
2. 3-Methyl-2-oxobutanoic acid => 2-Dehydropantoate. 5,10-Methylenetetrahydrofolate + 3-Methyl-2-oxobutanoic acid + H2O <=> Tetrahydrofolate + 2-Dehydropantoate (R01226, EC 2.1.2.11). Catalysed by 3-methyl-2-oxobutanoate hydroxymethyltransferase: panB (MVIS_3591).
3. 2-Dehydropantoate => (R)-Pantoate. (R)-Pantoate + NADP+ <=> 2-Dehydropantoate + NADPH + H+ (R02472, EC 1.1.1.169). Catalysed by 2-dehydropantoate 2-reductase: panE (MVIS_0593).
4. New starting compound: L-Aspartate => beta-Alanine. L-Aspartate <=> beta-Alanine + CO2 (R00489, EC 4.1.1.11). Catalysed by aspartate 1-decarboxylase: panD (MVIS_3593).
5. (R)-Pantoate + beta-Alanine => Pantothenate. ATP + (R)-Pantoate + beta-Alanine <=> AMP + Diphosphate + Pantothenate (R02473, EC 6.3.2.1). Catalysed by pantoate--beta-alanine ligase: panC (MVIS_3592).

[Coenzyme A biosynthesis, pantothenate => CoA (module M00120, complete in this genome)]
1. Pantothenate => D-4'-Phosphopantothenate. ATP + Pantothenate <=> ADP + D-4'-Phosphopantothenate (R03018, EC 2.7.1.33). Catalysed by type I pantothenate kinase: coaA (MVIS_4206).
2. D-4'-Phosphopantothenate => (R)-4'-Phosphopantothenoyl-L-cysteine. CTP + D-4'-Phosphopantothenate + L-Cysteine <=> CMP + Diphosphate + (R)-4'-Phosphopantothenoyl-L-cysteine (R04231, EC 6.3.2.5). Catalysed by phosphopantothenoylcysteine decarboxylase / phosphopantothenate---cysteine ligase: coaBC (MVIS_0140).
3. (R)-4'-Phosphopantothenoyl-L-cysteine => Pantetheine 4'-phosphate. (R)-4'-Phosphopantothenoyl-L-cysteine <=> Pantetheine 4'-phosphate + CO2 (R03269, EC 4.1.1.36). Catalysed by phosphopantothenoylcysteine decarboxylase / phosphopantothenate---cysteine ligase: coaBC.
4. Pantetheine 4'-phosphate => Dephospho-CoA. ATP + Pantetheine 4'-phosphate <=> Diphosphate + Dephospho-CoA (R03035, EC 2.7.7.3). Catalysed by pantetheine-phosphate adenylyltransferase: MVIS_0146.
5. Dephospho-CoA => CoA. ATP + Dephospho-CoA <=> ADP + CoA (R00130, EC 2.7.1.24). Catalysed by dephospho-CoA kinase: coaE (MVIS_4174).

[Biotin biosynthesis, pimeloyl-ACP/CoA => biotin (module M00123, complete in this genome)]
1. Pimeloyl-[acyl-carrier protein] => 8-Amino-7-oxononanoate. Pimeloyl-[acyl-carrier protein] + L-Alanine <=> 8-Amino-7-oxononanoate + Acyl-carrier protein + CO2 (R10124, EC 2.3.1.47). Catalysed by 8-amino-7-oxononanoate synthase: bioF (MVIS_1926).
2. New starting compound: Pimeloyl-CoA => 8-Amino-7-oxononanoate. Pimeloyl-CoA + L-Alanine <=> 8-Amino-7-oxononanoate + CoA + CO2 (R03210, EC 2.3.1.47). Catalysed by 8-amino-7-oxononanoate synthase: bioF.
3. 8-Amino-7-oxononanoate => 7,8-Diaminononanoate. S-Adenosyl-L-methionine + 8-Amino-7-oxononanoate <=> S-Adenosyl-4-methylthio-2-oxobutanoate + 7,8-Diaminononanoate (R03231, EC 2.6.1.62). Catalysed by adenosylmethionine---8-amino-7-oxononanoate aminotransferase: bioA (MVIS_1924).
4. 7,8-Diaminononanoate => Dethiobiotin. ATP + 7,8-Diaminononanoate + CO2 <=> ADP + Orthophosphate + Dethiobiotin (R03182, EC 6.3.3.3). Catalysed by dethiobiotin synthetase: bioD (MVIS_1928).
5. Dethiobiotin => Biotin. Dethiobiotin + Sulfur donor + 2 S-Adenosyl-L-methionine + 2 e- + 2 H+ <=> Biotin + 2 L-Methionine + 2 5'-Deoxyadenosine (R01078, EC 2.8.1.6). Catalysed by biotin synthase: bioB (MVIS_1925).

[Molybdenum cofactor biosynthesis, GTP => molybdenum cofactor (module M00880, complete in this genome)]
1. GTP => (8S)-3',8-Cyclo-7,8-dihydroguanosine 5'-triphosphate. GTP + S-Adenosyl-L-methionine + Reduced acceptor <=> (8S)-3',8-Cyclo-7,8-dihydroguanosine 5'-triphosphate + 5'-Deoxyadenosine + L-Methionine + Acceptor (R09394, EC 4.1.99.22). Catalysed by GTP 3',8-cyclase: moaA (MVIS_2036).
2. (8S)-3',8-Cyclo-7,8-dihydroguanosine 5'-triphosphate => Precursor Z. (8S)-3',8-Cyclo-7,8-dihydroguanosine 5'-triphosphate + H2O <=> Precursor Z + Diphosphate (R11372, EC 4.6.1.17). Catalysed by cyclic pyranopterin monophosphate synthase: moaC (MVIS_2045).
3. Precursor Z => Molybdopterin. Precursor Z + 2 Thiocarboxy-[sulfur-carrier protein] <=> Molybdopterin + 2 Sulfur-carrier protein (R09395, EC 2.8.1.12). Catalysed by molybdopterin synthase catalytic subunit: moaE (MVIS_2047).
